Genome-scale model of Yarrowia lipolytica W29 (yhong075-sketch/iyali26_gem): Citrate cycle (TCA cycle)
Organism: Yarrowia lipolytica
17 reactions and 23 genes.

reaction | equation | compartment | EC | gene rule | PMID
R238: citrate to cis-aconitate(3-) | citrate ⇌ H2O + cis-aconitate | mitochondria | 4.2.1.4, 4.2.1.- | YALI1_D11984g or YALI1_E17935g | -
R735: spontaneous cis-aconitate(3-) to trans-aconitate | cis-aconitate ⇌ trans-aconitate + 3 H+_p+1 | mitochondria | 5.3.3.7 | - | -
R1385: isocitrate dehydrogenase | NADP(+)_C21H28N7O17P3 + isocitrate ⇌ CO2 + NADPH + 2-oxoglutarate + H+_p+1 | mitochondria | 1.1.1.42 | YALI1_F06197g | -
R614: oxoglutarate dehydrogenase (lipoamide) | 2-oxoglutarate + lipoamide → CO2 + S(8)-succinyldihydrolipoamide | mitochondria | 1.2.4.2, 1.8.1.4, 2.3.1.61 | COBRAProtein548 and YALI1_E20192g and YALI1_D26360g | -
R613: oxoglutarate dehydrogenase (dihydrolipoamide S-succinyltransferase) | CoA + S(8)-succinyldihydrolipoamide → succinyl-CoA + dihydrolipoamide | mitochondria | 2.3.1.61, 1.8.1.4 | COBRAProtein548 and YALI1_E20192g and YALI1_D26360g | -
R741: succinate-CoA ligase (ADP-forming) | phosphate + succinyl-CoA + ADP ⇌ ATP + CoA + succinate | mitochondria | 6.2.1.5 | YALI1_D05873g and COBRAProtein458 | -
R740: succinate dehydrogenase (ubiquinone-9) | ubiquinone-9 + succinate ⇌ ubiquinol-9 + fumarate | mitochondria | 1.3.5.1 | YALI1_A14721g and YALI1_D14260g and YALI1_E35082g and YALI1_D30256g | -
R314: fumarase | H2O + fumarate ⇌ (S)-malate | mitochondria | 4.2.1.2 | YALI1_C09033g | -
R239: citrate to cis-aconitate(3-), cytoplasmic | citrate ⇌ H2O + cis-aconitate | cytoplasm | 4.2.1.4, 4.2.1.- | YALI1_D11984g | -
R736: spontaneous cis-aconitate(3-) to trans-aconitate | cis-aconitate ⇌ trans-aconitate + 3 H+_p+1 | cytoplasm | 5.3.3.7 | - | -
R690: pyruvate carboxylase | pyruvate + ATP + bicarbonate + H+_p+1 → phosphate + ADP + oxaloacetate | cytoplasm | 6.4.1.1 | YALI1_C33152g or COBRAProtein153 | -
R315: fumarase, cytoplasmic | H2O + fumarate ⇌ (S)-malate | cytoplasm | 4.2.1.2 | YALI1_C09033g | -
R487: isocitrate dehydrogenase (NAD+) | NAD + isocitrate → NADH + CO2 + 2-oxoglutarate | mitochondria | 1.1.1.41 | YALI1_E06015g and YALI1_D08082g | -
R488: isocitrate dehydrogenase (NADP) | NADP(+)_C21H28N7O17P3 + isocitrate → NADPH + 2-oxoglutarate + CO2 + H+_p+1 | cytoplasm | 1.1.1.42 | YALI1_F06197g | -
R489: isocitrate dehydrogenase (NADP+), peroxisomal | isocitrate + NADP(+)_C21H28N7O17P3 → 2-oxoglutarate + CO2 + NADPH + H+_p+1 | peroxisome | 1.1.1.42 | YALI1_F06197g | -
R693: pyruvate dehydrogenase | pyruvate + NAD + CoA → NADH + CO2 + acetyl-CoA | mitochondria | 1.2.4.1, 1.8.1.4, 2.3.1.12 | COBRAProtein598 and YALI1_F27556g and YALI1_D26360g and YALI1_B13179g and YALI1_D30618g | -
R1894: ATP-citrate lyase | CoA + ATP + citrate → phosphate + acetyl-CoA + ADP + oxaloacetate | cytoplasm | 2.3.3.8 | COBRAProtein953 or YALI1_D32268g | -